Pathway: Metabolic pathways - Pantoea sp. SO10 (part 6 of 10)
KEGG pathway pans01100
Organism: Pantoea sp. SO10 (Prokaryotes > Bacteria > Enterobacteria > Pantoea)
Projected from a reference pathway through KEGG orthologs, so not all of it need apply to this organism.

## Methylcitrate cycle (module M00982, partly present)
(1) Oxaloacetate + Propanoyl-CoA <=> 2-Methylcitrate. Reaction R00931. No gene is listed for this step.
(2) 2-Methylcitrate <=> 2-Methyl-trans-aconitate. Reaction R11263. No gene is listed for this step.
(3) 2-Methyl-trans-aconitate <=> (Z)-But-2-ene-1,2,3-tricarboxylate. Reaction R11264. No gene is listed for this step.
(4) (Z)-But-2-ene-1,2,3-tricarboxylate <=> (2S,3R)-3-Hydroxybutane-1,2,3-tricarboxylate. (2S,3R)-3-Hydroxybutane-1,2,3-tricarboxylate <=> (Z)-But-2-ene-1,2,3-tricarboxylate + H2O (R04425, EC 4.2.1.99). Catalysed by aconitate hydratase 2 / 2-methylisocitrate dehydratase: acnB; aconitate hydratase A / 2-methylisocitrate dehydratase: acnA.
(5) (2S,3R)-3-Hydroxybutane-1,2,3-tricarboxylate <=> Succinate. (2S,3R)-3-Hydroxybutane-1,2,3-tricarboxylate <=> Pyruvate + Succinate (R00409, EC 4.1.3.30). Catalysed by isocitrate/methylisocitrate lyase: aceA.
(6) Succinate <=> Fumarate. Reaction R02164 (sdhA, FCN45_05850, sdhC, sdhD), as in step 8 of module M00009.
(7) Fumarate <=> (S)-Malate. Reaction R01082 (FCN45_08000, fumC), as in step 9 of module M00009.
(8) (S)-Malate <=> Oxaloacetate. Reaction R00342 (mdh), as in step 10 of module M00009. Alternatively: Reaction R00361 (mqo), as in step 10 of module M00009.

## Purine degradation, xanthine => urea (module M00546, partly present)
(1) Xanthine <=> Urate. Reaction R02103 (FCN45_22760, FCN45_22765, xdhA, xdhB, paoA), as in step 7 of module M00958.
(2) Urate <=> 5-Hydroxyisourate. Urate + NADH + H+ + Oxygen <=> 5-Hydroxyisourate + NAD+ + H2O (R09514, EC 1.14.13.113). Catalysed by FAD-dependent urate hydroxylase: hpxO (FCN45_09790); FAD-dependent urate hydroxylase: FCN45_15900.
(3) 5-Hydroxyisourate <=> 5-Hydroxy-2-oxo-4-ureido-2,5-dihydro-1H-imidazole-5-carboxylate. 5-Hydroxyisourate + H2O <=> 5-Hydroxy-2-oxo-4-ureido-2,5-dihydro-1H-imidazole-5-carboxylate (R06601, EC 3.5.2.17). Catalysed by 5-hydroxyisourate hydrolase: uraH (FCN45_04120), uraH (FCN45_20400).
(4) 5-Hydroxy-2-oxo-4-ureido-2,5-dihydro-1H-imidazole-5-carboxylate <=> (S)-Allantoin. 5-Hydroxy-2-oxo-4-ureido-2,5-dihydro-1H-imidazole-5-carboxylate <=> (S)-Allantoin + CO2 (R06604, EC 4.1.1.97). Catalysed by 2-oxo-4-hydroxy-4-carboxy-5-ureidoimidazoline decarboxylase: uraD (FCN45_04115).
(5) (S)-Allantoin <=> Allantoate. (S)-Allantoin + H2O <=> Allantoate (R02425, EC 3.5.2.5). Catalysed by allantoinase: FCN45_00285; allantoinase: puuE (FCN45_04055).
(6) Allantoate <=> Urea. Reaction R02422. No gene is listed for this step.

## GABA (gamma-Aminobutyrate) shunt (module M00027, partly present)
(1) L-Glutamate <=> 4-Aminobutanoate. Reaction R00261. No gene is listed for this step.
(2) 4-Aminobutanoate <=> Succinate semialdehyde. 4-Aminobutanoate + 2-Oxoglutarate <=> Succinate semialdehyde + L-Glutamate (R01648, EC 2.6.1.19). Catalysed by 4-aminobutyrate aminotransferase: FCN45_13280, gabT (FCN45_19635).
(3) Succinate semialdehyde <=> Succinate. Succinate semialdehyde + NAD+ + H2O <=> Succinate + NADH + H+ (R00713, EC 1.2.1.16, 1.2.1.24). Catalysed by succinate-semialdehyde dehydrogenase / glutarate-semialdehyde dehydrogenase: FCN45_07145, FCN45_17315; succinate-semialdehyde dehydrogenase: FCN45_21140. Alternatively: Succinate semialdehyde + NADP+ + H2O <=> Succinate + NADPH + H+ (R00714, EC 1.2.1.16, 1.2.1.79). Catalysed by succinate-semialdehyde dehydrogenase / glutarate-semialdehyde dehydrogenase: FCN45_07145, FCN45_17315; succinate-semialdehyde dehydrogenase: FCN45_21140.

## GABA biosynthesis, prokaryotes, putrescine => GABA (module M00136, partly present)
(1) Putrescine <=> gamma-L-Glutamylputrescine. ATP + L-Glutamate + Putrescine <=> ADP + Orthophosphate + gamma-L-Glutamylputrescine (R07414, EC 6.3.1.11). Catalysed by gamma-glutamylputrescine synthase: FCN45_12310.
(2) gamma-L-Glutamylputrescine <=> gamma-Glutamyl-gamma-aminobutyraldehyde. gamma-L-Glutamylputrescine + H2O + Oxygen <=> gamma-Glutamyl-gamma-aminobutyraldehyde + Ammonia + Hydrogen peroxide (R07415, EC 1.4.3.-). Catalysed by gamma-glutamylputrescine oxidase: FCN45_12325.
(3) gamma-Glutamyl-gamma-aminobutyraldehyde <=> 4-(L-gamma-Glutamylamino)butanoate. Reaction R07417 or R07418. No gene is listed for this step.
(4) 4-(L-gamma-Glutamylamino)butanoate <=> 4-Aminobutanoate. 4-(L-gamma-Glutamylamino)butanoate + H2O <=> 4-Aminobutanoate + L-Glutamate (R07419, EC 3.5.1.94). Catalysed by gamma-glutamyl-gamma-aminobutyrate hydrolase: puuD (FCN45_12315).

## C1-unit interconversion, prokaryotes (module M00140, partly present)
(1) Tetrahydrofolate <=> 5,10-Methylenetetrahydrofolate. 5,10-Methylenetetrahydrofolate + Glycine + H2O <=> Tetrahydrofolate + L-Serine (R00945, EC 2.1.2.1). Catalysed by glycine hydroxymethyltransferase: FCN45_14325.
(2) 5,10-Methylenetetrahydrofolate <=> 5,10-Methenyltetrahydrofolate. 5,10-Methylenetetrahydrofolate + NADP+ <=> 5,10-Methenyltetrahydrofolate + NADPH (R01220, EC 1.5.1.5). Catalysed by methylenetetrahydrofolate dehydrogenase (NADP+) / methenyltetrahydrofolate cyclohydrolase: folD (FCN45_05150).
(3) 5,10-Methenyltetrahydrofolate <=> 10-Formyltetrahydrofolate. 5,10-Methenyltetrahydrofolate + H2O <=> 10-Formyltetrahydrofolate + H+ (R01655, EC 3.5.4.9). Catalysed by methylenetetrahydrofolate dehydrogenase (NADP+) / methenyltetrahydrofolate cyclohydrolase: folD.
(4) 10-Formyltetrahydrofolate <=> Tetrahydrofolate. Reaction R00943. No gene is listed for this step.

## Isoleucine biosynthesis, pyruvate => 2-oxobutanoate (module M00535, partly present)
(1) Pyruvate <=> (R)-2-Methylmalate. Reaction R07399. No gene is listed for this step.
(2) (R)-2-Methylmalate <=> 2-Methylmaleate. (R)-2-Methylmalate <=> 2-Methylmaleate + H2O (R03896, EC 4.2.1.35). Catalysed by 3-isopropylmalate/(R)-2-methylmalate dehydratase large subunit: leuC; 3-isopropylmalate/(R)-2-methylmalate dehydratase small subunit: leuD.
(3) 2-Methylmaleate <=> D-erythro-3-Methylmalate. 2-Methylmaleate + H2O <=> D-erythro-3-Methylmalate (R03898, EC 4.2.1.35). Catalysed by 3-isopropylmalate/(R)-2-methylmalate dehydratase large subunit: leuC; 3-isopropylmalate/(R)-2-methylmalate dehydratase small subunit: leuD.
(4) D-erythro-3-Methylmalate <=> 2-Oxobutanoate. 2-Oxobutanoate + CO2 + NADH + H+ <=> D-erythro-3-Methylmalate + NAD+ (R00994, EC 1.1.1.85). Catalysed by 3-isopropylmalate dehydrogenase: leuB.

## Cysteine biosynthesis, methionine => cysteine (module M00609, partly present)
(1) L-Methionine <=> S-Adenosyl-L-methionine. Reaction R00177 (metK), as in step 1 of module M00034.
(2) S-Adenosyl-L-methionine <=> S-Adenosyl-L-homocysteine. Reaction R10404. No gene is listed for this step.
(3) S-Adenosyl-L-homocysteine <=> S-Ribosyl-L-homocysteine. S-Adenosyl-L-homocysteine + H2O <=> S-Ribosyl-L-homocysteine + Adenine (R00194, EC 3.2.2.9). Catalysed by adenosylhomocysteine nucleosidase: mtnN.
(4) S-Ribosyl-L-homocysteine <=> L-Homocysteine. S-Ribosyl-L-homocysteine <=> (S)-4,5-Dihydroxypentane-2,3-dione + L-Homocysteine (R01291, EC 4.4.1.21). Catalysed by S-ribosylhomocysteine lyase: luxS (FCN45_14780).
(5) L-Homocysteine <=> L-Cystathionine. Reaction R10305. No gene is listed for this step.
(6) L-Cystathionine <=> L-Cysteine. Reaction R01001. No gene is listed for this step.

## Polyamine biosynthesis, arginine => agmatine => putrescine => spermidine (module M00133, partly present)
(1) L-Arginine <=> Agmatine. L-Arginine <=> Agmatine + CO2 (R00566, EC 4.1.1.19). Catalysed by arginine decarboxylase: speA (FCN45_15630).
(2) Agmatine <=> Putrescine. Agmatine + H2O <=> Putrescine + Urea (R01157, EC 3.5.3.11). Catalysed by agmatinase: speB (FCN45_15545).
(3) New starting compound: S-Adenosyl-L-methionine <=> S-Adenosylmethioninamine. Reaction R00178. No gene is listed for this step.
(4) S-Adenosylmethioninamine + Putrescine <=> Spermidine. Reaction R01920. No gene is listed for this step.

## GDP-DDmanHep biosynthesis, sedoheptulose-7P => GDP-DDmanHep (module M01028, partly present)
(1) Sedoheptulose 7-phosphate <=> D-glycero-alpha-D-manno-Heptose 7-phosphate (R09769, EC 5.3.1.28). Catalysed by D-sedoheptulose 7-phosphate isomerase: lpcA.
(2) D-glycero-alpha-D-manno-Heptose 7-phosphate <=> D-glycero-alpha-D-manno-Heptose 1,7-bisphosphate. Reaction R09770. No gene is listed for this step.
(3) D-glycero-alpha-D-manno-Heptose 1,7-bisphosphate <=> D-glycero-alpha-D-manno-Heptose 1-phosphate. D-glycero-alpha-D-manno-Heptose 1,7-bisphosphate + H2O <=> D-glycero-alpha-D-manno-Heptose 1-phosphate + Orthophosphate (R09771, EC 3.1.3.83). Catalysed by D-glycero-D-manno-heptose 1,7-bisphosphate phosphatase: gmhB.
(4) D-glycero-alpha-D-manno-Heptose 1-phosphate <=> GDP-D-glycero-alpha-D-manno-heptose. Reaction R09772. No gene is listed for this step.

## Lutein biosynthesis, plants, lycopene => lutein (module M01040, partly present)
(1) Lycopene <=> delta-Carotene. Reaction R06963. No gene is listed for this step.
(2) delta-Carotene <=> alpha-Carotene (R06962, EC 5.5.1.19). Catalysed by lycopene beta-cyclase: crtY.
(3) alpha-Carotene <=> Zeinoxanthin. alpha-Carotene + 2 Reduced ferredoxin + H+ + Oxygen <=> Zeinoxanthin + 2 Oxidized ferredoxin + H2O (R07530, EC 1.14.15.24). Catalysed by beta-carotene 3-hydroxylase: FCN45_21410.
(4) Zeinoxanthin <=> Lutein. Reaction R07531. No gene is listed for this step.

## Further reactions
* 3-Hydroxypropionyl-CoA <=> Propenoyl-CoA. 3-Hydroxypropionyl-CoA <=> Propenoyl-CoA + H2O (R03045, EC 4.2.1.17). Catalysed by 3-hydroxyacyl-CoA dehydrogenase / enoyl-CoA hydratase / 3-hydroxybutyryl-CoA epimerase: fadJ; 3-hydroxyacyl-CoA dehydrogenase / enoyl-CoA hydratase / 3-hydroxybutyryl-CoA epimerase / enoyl-CoA isomerase: fadB.
* Propenoyl-CoA <=> Propanoyl-CoA. Propanoyl-CoA + NADP+ <=> Propenoyl-CoA + NADPH + H+ (R00919, EC 1.3.1.-). Catalysed by acrylyl-CoA reductase (NADPH): FCN45_15740.
* 2-Hydroxymuconate <=> gamma-Oxalocrotonate (R03966, EC 5.3.2.6). Catalysed by 4-oxalocrotonate tautomerase: FCN45_21165.
* Acetaldehyde <=> Acetyl-CoA. Acetaldehyde + CoA + NAD+ <=> Acetyl-CoA + NADH + H+ (R00228, EC 1.2.1.10). Catalysed by acetaldehyde dehydrogenase / alcohol dehydrogenase: adhE (FCN45_10555).
* 2-Hydroxy-5-methyl-cis,cis-muconate <=> 2-Oxo-5-methyl-cis-muconate (R05389, EC 5.3.2.6). Catalysed by 4-oxalocrotonate tautomerase: FCN45_21165.
* 3-Oxo-OPC8-CoA <=> OPC6-CoA. OPC6-CoA + Acetyl-CoA <=> CoA + 3-Oxo-OPC8-CoA (R07891, EC 2.3.1.16). Catalysed by acetyl-CoA acyltransferase: fadA, fadI.
* 3-Oxo-OPC6-CoA <=> OPC4-CoA. OPC4-CoA + Acetyl-CoA <=> CoA + 3-Oxo-OPC6-CoA (R07895, EC 2.3.1.16). Catalysed by acetyl-CoA acyltransferase: fadA, fadI.
* 3-Oxo-OPC4-CoA <=> (+)-7-Isojasmonic acid CoA. (+)-7-Isojasmonic acid CoA + Acetyl-CoA <=> CoA + 3-Oxo-OPC4-CoA (R07899, EC 2.3.1.16). Catalysed by acetyl-CoA acyltransferase: fadA, fadI.
* 2-Oxoglutarate <=> L-Glutamate. L-Glutamate + NADP+ + H2O <=> 2-Oxoglutarate + Ammonia + NADPH + H+ (R00248, EC 1.4.1.13, 1.4.1.3). Catalysed by glutamate dehydrogenase (NAD(P)+): FCN45_21620; glutamate synthase (NADPH) large chain: FCN45_02255.
* trans-Anhydromevalonate 5-phosphate <=> Isopentenyl phosphate. trans-Anhydromevalonate 5-phosphate <=> Isopentenyl phosphate + CO2 (R12895, EC 4.1.1.126). Catalysed by flavin prenyltransferase: FCN45_13340.
* 5-Oxopentanoate <=> Glutarate. 5-Oxopentanoate + NAD+ + H2O <=> Glutarate + NADH + H+ (R02401, EC 1.2.1.20). Catalysed by succinate-semialdehyde dehydrogenase / glutarate-semialdehyde dehydrogenase: FCN45_07145, FCN45_17315.
* Chorismate <=> Isochorismate (R01717, EC 5.4.4.2). Catalysed by isochorismate synthase: FCN45_02405.
* 1,4-Dihydroxy-2-naphthoyl-CoA <=> 1,4-Dihydroxy-2-naphthoate. 1,4-Dihydroxy-2-naphthoyl-CoA + H2O <=> 1,4-Dihydroxy-2-naphthoate + CoA (R07262, EC 3.1.2.28). Catalysed by 1,4-dihydroxy-2-naphthoyl-CoA hydrolase: FCN45_02385.
* L-Lysine <=> D-Lysine (R00460, EC 5.1.1.10). Catalysed by amino-acid racemase: FCN45_21055.
* 2-Oxoadipate <=> (R)-2-Hydroxyglutarate. 2-Oxoadipate + Oxygen <=> (R)-2-Hydroxyglutarate + CO2 (R13011, EC 1.13.11.93). Catalysed by 2-oxoadipate dioxygenase/decarboxylase: FCN45_10020.
* (R)-2-Hydroxyglutarate <=> 2-Oxoglutarate (R13036, EC 1.1.-.-). Catalysed by (R)-2-hydroxyglutarate dehydrogenase: FCN45_08655.
* Hydroxypyruvate <=> D-Glycerate. D-Glycerate + NAD+ <=> Hydroxypyruvate + NADH + H+ (R01388, EC 1.1.1.81). Catalysed by glyoxylate/hydroxypyruvate/2-ketogluconate reductase: ghrB (FCN45_00110); glyoxylate/hydroxypyruvate reductase: ghrA (FCN45_07955), FCN45_22445.
* D-Glycerate <=> 2-Phospho-D-glycerate. D-Glycerate + ATP <=> 2-Phospho-D-glycerate + ADP (R08572, EC 2.7.1.165). Catalysed by glycerate 2-kinase: FCN45_15020.
* 2-Phosphoglycolate <=> Glycolate. 2-Phosphoglycolate + H2O <=> Glycolate + Orthophosphate (R01334, EC 3.1.3.18). Catalysed by phosphoglycolate phosphatase: FCN45_17910.
* Hydroxypyruvate <=> D-Glycerate. D-Glycerate + NADP+ <=> Hydroxypyruvate + NADPH + H+ (R01392, EC 1.1.1.79, 1.1.1.81). Catalysed by glyoxylate/hydroxypyruvate/2-ketogluconate reductase: ghrB; glyoxylate/hydroxypyruvate reductase: ghrA, FCN45_22445.
* Uridine <=> alpha-D-Ribose 1-phosphate. Uridine + Orthophosphate <=> Uracil + alpha-D-Ribose 1-phosphate (R01876, EC 2.4.2.2, 2.4.2.3). Catalysed by uridine phosphorylase: FCN45_00940; purine/pyrimidine-nucleoside phosphorylase: ppnP.
* Demethylmenaquinol <=> Menaquinol. Demethylmenaquinol + S-Adenosyl-L-methionine <=> Menaquinol + S-Adenosyl-L-homocysteine (R09736, EC 2.1.1.163). Catalysed by demethylmenaquinone methyltransferase / 2-methoxy-6-polyprenyl-1,4-benzoquinol methylase: ubiE.
* D-Xylulose <=> D-Xylulose 5-phosphate. ATP + D-Xylulose <=> ADP + D-Xylulose 5-phosphate (R01639, EC 2.7.1.17). Catalysed by xylulokinase: xylB (FCN45_00260), xylB (FCN45_13305).
* Cob(II)yrinate a,c diamide <=> Adenosyl cobyrinate a,c diamide. 2 ATP + 2 Cob(II)yrinate a,c diamide + [Reduced NADPH---hemoprotein reductase] <=> 2 Triphosphate + 2 Adenosyl cobyrinate a,c diamide + [Oxidized NADPH---hemoprotein reductase] (R12184, EC 2.5.1.17). Catalysed by cob(I)alamin adenosyltransferase: cobO (FCN45_10410).
* 5-Carboxy-2-pentenoyl-CoA <=> (3S)-3-Hydroxyadipyl-CoA. 5-Carboxy-2-pentenoyl-CoA + H2O <=> (3S)-3-Hydroxyadipyl-CoA (R06942, EC 4.2.1.17). Catalysed by 3-hydroxyacyl-CoA dehydrogenase / enoyl-CoA hydratase / 3-hydroxybutyryl-CoA epimerase: fadJ; 3-hydroxyacyl-CoA dehydrogenase / enoyl-CoA hydratase / 3-hydroxybutyryl-CoA epimerase / enoyl-CoA isomerase: fadB.
* (3S)-3-Hydroxyadipyl-CoA <=> 3-Oxoadipyl-CoA. (3S)-3-Hydroxyadipyl-CoA + NAD+ <=> 3-Oxoadipyl-CoA + NADH + H+ (R06941, EC 1.1.1.35). Catalysed by 3-hydroxyacyl-CoA dehydrogenase / enoyl-CoA hydratase / 3-hydroxybutyryl-CoA epimerase: fadJ; 3-hydroxyacyl-CoA dehydrogenase / enoyl-CoA hydratase / 3-hydroxybutyryl-CoA epimerase / enoyl-CoA isomerase: fadB.
* 3-Oxoadipyl-CoA <=> Succinyl-CoA. Succinyl-CoA + Acetyl-CoA <=> CoA + 3-Oxoadipyl-CoA (R00829, EC 2.3.1.16). Catalysed by acetyl-CoA acyltransferase: fadA, fadI.
* 3,4-Dihydroxy-L-phenylalanine <=> 4,5-seco-Dopa. 3,4-Dihydroxy-L-phenylalanine + Oxygen <=> 4,5-seco-Dopa (R08836, EC 1.13.11.-). Catalysed by 4,5-DOPA dioxygenase extradiol: ygiD (FCN45_16635).
* Coproporphyrin III <=> Fe-coproporphyrin III. Fe-coproporphyrin III + 2 H+ <=> Coproporphyrin III + Fe2+ (R11329, EC 4.99.1.9). Catalysed by protoporphyrin/coproporphyrin ferrochelatase: FCN45_05020.
* L-Leucine <=> 4-Methyl-2-oxopentanoate. L-Leucine + 2-Oxoglutarate <=> 4-Methyl-2-oxopentanoate + L-Glutamate (R01090, EC 2.6.1.42). Catalysed by branched-chain amino acid aminotransferase: FCN45_18640.
* D-Fructose 6-phosphate <=> D-Mannose 6-phosphate. D-Mannose 6-phosphate <=> D-Fructose 6-phosphate (R00772, EC 5.3.1.8). Catalysed by mannose-6-phosphate isomerase: manA (FCN45_09015).
* Oxaloacetate <=> L-Aspartate. L-Aspartate + 2-Oxoglutarate <=> Oxaloacetate + L-Glutamate (R00355, EC 2.6.1.1). Catalysed by aspartate aminotransferase: FCN45_02095, FCN45_20105; aspartate aminotransferase: FCN45_06930.
* Pyruvate <=> L-Alanine. L-Alanine + 2-Oxoglutarate <=> Pyruvate + L-Glutamate (R00258, EC 2.6.1.2). Catalysed by alanine-synthesizing transaminase: FCN45_13245.
* N-Acetyl-L-citrulline <=> L-Citrulline. N-Acetyl-L-citrulline + H2O <=> Acetate + L-Citrulline (R09107, EC 3.5.1.16). Catalysed by acetylornithine deacetylase: argE, FCN45_20590.
* Anthraniloyl-CoA <=> 2-Methylquinolin-4-ol. Anthraniloyl-CoA + 2 Malonyl-CoA <=> 2-Methylquinolin-4-ol + 3 CO2 + 3 CoA (R12049, EC 2.3.1.-). Catalysed by acyl carrier protein: FCN45_07315, FCN45_07320, acpP (FCN45_07635).
* Indoleglycerol phosphate <=> Indole. Indoleglycerol phosphate <=> Indole + D-Glyceraldehyde 3-phosphate (R02340, EC 4.2.1.20). Catalysed by tryptophan synthase alpha chain: trpA; tryptophan synthase beta chain: trpB.
* Acetate <=> Acetyl-CoA. ATP + Acetate + CoA <=> AMP + Diphosphate + Acetyl-CoA (R00235, EC 6.2.1.1). Catalysed by acetyl-CoA synthetase: acs (FCN45_01745).
* 5,10-Methylenetetrahydrofolate <=> 5-Methyltetrahydrofolate. 5-Methyltetrahydrofolate + NAD+ <=> 5,10-Methylenetetrahydrofolate + NADH + H+ (R07168, EC 1.5.1.54). Catalysed by methylenetetrahydrofolate reductase (NADH): metF (FCN45_18775).
* L-4-Hydroxyphenylglycine + L-Arginine + L-Serine <=> Nocardicin G. 5 ATP + 3 L-4-Hydroxyphenylglycine + L-Arginine + L-Serine + H2O <=> 5 AMP + 5 Diphosphate + Nocardicin G + L-4-Hydroxyphenylglycyl-L-arginine (R10880). Catalysed by MbtH protein: FCN45_21750.
* L-Lysine <=> Cadaverine. L-Lysine <=> Cadaverine + CO2 (R00462, EC 4.1.1.18). Catalysed by lysine decarboxylase: FCN45_03890.
* Thiamin monophosphate <=> Thiamine. Thiamin monophosphate + H2O <=> Thiamine + Orthophosphate (R02135, EC 3.1.3.1, 3.1.3.100). Catalysed by alkaline phosphatase: phoA; ribosome biogenesis GTPase / thiamine phosphate phosphatase: rsgA (FCN45_17270).
* L-Threonine <=> 2-Oxobutanoate. L-Threonine <=> 2-Oxobutanoate + Ammonia (R00996, EC 4.3.1.19). Catalysed by threonine dehydratase: ilvA (FCN45_18630).
* (Gal)1 (GlcNAc)2 (S)1 <=> (Gal)1 (GlcNAc)1 (S)1. G13074 + H2O <=> G01391 + N-Acetyl-D-glucosamine (R07809, EC 3.2.1.52). Catalysed by hexosaminidase: FCN45_02630, FCN45_12695.
* (Gal)1 (GlcNAc)2 (S)2 <=> (Gal)1 (GlcNAc)1 (S)1. G13073 + H2O <=> G01391 + N-Acetyl-D-glucosamine 6-sulfate (R07810, EC 3.2.1.52). Catalysed by hexosaminidase: FCN45_02630, FCN45_12695.
* 7,8-Dihydroneopterin 3'-triphosphate <=> 6-Pyruvoyltetrahydropterin. 7,8-Dihydroneopterin 3'-triphosphate <=> 6-Pyruvoyltetrahydropterin + Triphosphate (R04286, EC 4.2.3.12). Catalysed by 6-pyruvoyltetrahydropterin/6-carboxytetrahydropterin synthase: queD.
* Ammonia <=> L-Glutamine. ATP + L-Glutamate + Ammonia <=> ADP + Orthophosphate + L-Glutamine (R00253, EC 6.3.1.2). Catalysed by glutamine synthetase: FCN45_19295.
* (2R)-3-Sulfolactate <=> 3-Sulfopyruvate. (2R)-3-Sulfolactate + NAD+ <=> 3-Sulfopyruvate + NADH + H+ (R07136, EC 1.1.1.37). Catalysed by malate dehydrogenase: mdh.
* L-Aspartate 4-semialdehyde <=> L-2,4-Diaminobutanoate. L-Glutamate + L-Aspartate 4-semialdehyde <=> 2-Oxoglutarate + L-2,4-Diaminobutanoate (R06977, EC 2.6.1.76). Catalysed by diaminobutyrate-2-oxoglutarate transaminase: FCN45_19610.
* 3-Oxopropanoate <=> Acetyl-CoA. 3-Oxopropanoate + CoA + NAD+ <=> Acetyl-CoA + CO2 + NADH + H+ (R00705, EC 1.2.1.18, 1.2.1.27). Catalysed by malonate-semialdehyde dehydrogenase (acetylating) / methylmalonate-semialdehyde dehydrogenase: FCN45_18105.
* 3-Oxopropanoate <=> Acetyl-CoA. 3-Oxopropanoate + CoA + NADP+ <=> Acetyl-CoA + CO2 + NADPH + H+ (R00706, EC 1.2.1.18). Catalysed by malonate-semialdehyde dehydrogenase (acetylating) / methylmalonate-semialdehyde dehydrogenase: FCN45_18105.
* O-Phospho-L-homoserine <=> L-Threonine. O-Phospho-L-homoserine + H2O <=> L-Threonine + Orthophosphate (R01466, EC 4.2.3.1). Catalysed by threonine synthase: thrC (FCN45_03130).
* Reduced FMN <=> FMN. Reduced FMN + NAD+ <=> FMN + NADH + H+ (R05705, EC 1.5.1.39, 1.5.1.41). Catalysed by NAD(P)H-flavin reductase: FCN45_01005; FMN reductase [NAD(P)H]: FCN45_09600.
* Nitrate <=> Nitrite. 2 Ferrocytochrome + Nitrate <=> 2 Ferricytochrome + Nitrite + H2O (R03071, EC 1.9.6.1). Catalysed by nitrate reductase (cytochrome): napA.
* Ascorbate <=> L-Ascorbate 6-phosphate. Protein N(pi)-phospho-L-histidine + Ascorbate <=> Protein histidine + L-Ascorbate 6-phosphate (R07671, EC 2.7.1.194). Catalysed by ascorbate PTS system EIIA or EIIAB component: FCN45_00405, FCN45_09225; ascorbate PTS system EIIB component: FCN45_00400, FCN45_09205; ascorbate PTS system EIIC component: FCN45_00395, FCN45_09210.
* L-Ribulose 5-phosphate <=> D-Xylulose 5-phosphate (R05850, EC 5.1.3.4). Catalysed by L-ribulose-5-phosphate 4-epimerase: araD (FCN45_10330).
* 1-Dephospho-KDO2-lipid A <=> 1-PEtN-KDO2-lipid A. Phosphatidylethanolamine + 1-Dephospho-KDO2-lipid A <=> Diacylglycerol + 1-PEtN-KDO2-lipid A (R12202, EC 2.7.8.43). Catalysed by lipid A ethanolaminephosphotransferase: eptA (FCN45_08790), eptA (FCN45_20055).
* L-Serine <=> Pyruvate. L-Serine <=> Pyruvate + Ammonia (R00220, EC 4.3.1.17, 4.3.1.19). Catalysed by L-serine dehydratase: FCN45_10815; threonine dehydratase: ilvA.
* 8-Amino-7-(carboxyamino)nonanoate <=> Dethiobiotin. 8-Amino-7-(carboxyamino)nonanoate + ATP <=> Dethiobiotin + ADP + Orthophosphate (R12934, EC 6.3.3.3). Catalysed by dethiobiotin synthetase: bioD.
* Decaprenol phosphate + UDP-N-acetyl-D-glucosamine <=> GlcNAc-pyrophosphoryldecaprenol. UDP-N-acetyl-D-glucosamine + Decaprenol phosphate <=> UMP + GlcNAc-pyrophosphoryldecaprenol (R12075, EC 2.7.8.35). Catalysed by UDP-GlcNAc:undecaprenyl-phosphate/decaprenyl-phosphate GlcNAc-1-phosphate transferase: wecA (FCN45_00725).
* S-Adenosyl-L-methionine <=> S-Adenosyl-L-homocysteine. S-Adenosyl-L-methionine + DNA cytosine <=> S-Adenosyl-L-homocysteine + 5-Methylcytosine in DNA (R04858, EC 2.1.1.37). Catalysed by DNA (cytosine-5)-methyltransferase 1: dcm (FCN45_11925), FCN45_17045.
* 1D-myo-Inositol 3-phosphate <=> myo-Inositol. 1D-myo-Inositol 3-phosphate + H2O <=> myo-Inositol + Orthophosphate (R01187, EC 3.1.3.25). Catalysed by myo-inositol-1(or 4)-monophosphatase: FCN45_04625, suhB (FCN45_14295), FCN45_21930.
* Glycerone <=> Glycerone phosphate. ATP + Glycerone <=> ADP + Glycerone phosphate (R01011, EC 2.7.1.29). Catalysed by glycerone kinase: FCN45_01800.
* (S)-Malate <=> Pyruvate + CO2. (S)-Malate + NADP+ <=> Pyruvate + CO2 + NADPH + H+ (R00216, EC 1.1.1.40). Catalysed by malate dehydrogenase (oxaloacetate-decarboxylating)(NADP+): FCN45_13850.
* sn-Glycerol 3-phosphate <=> 1-Acyl-sn-glycerol 3-phosphate. sn-Glycerol 3-phosphate + Acyl-CoA <=> 1-Acyl-sn-glycerol 3-phosphate + CoA (R00851, EC 2.3.1.15). Catalysed by glycerol-3-phosphate O-acyltransferase: plsB (FCN45_01545).
* 1-Acyl-sn-glycerol 3-phosphate <=> Phosphatidate. Phosphatidate + CoA <=> 1-Acyl-sn-glycerol 3-phosphate + Acyl-CoA (R02241, EC 2.3.1.51). Catalysed by 1-acyl-sn-glycerol-3-phosphate acyltransferase: FCN45_16510.
* (S)-1-Pyrroline-5-carboxylate <=> L-Proline. L-Proline + NAD+ <=> (S)-1-Pyrroline-5-carboxylate + NADH + H+ (R01248, EC 1.5.1.2). Catalysed by pyrroline-5-carboxylate reductase: proC.
* Canthaxanthin <=> Phoenicoxanthin. Canthaxanthin + 2 Reduced ferredoxin + H+ + Oxygen <=> Phoenicoxanthin + 2 Oxidized ferredoxin + H2O (R07568, EC 1.14.15.24). Catalysed by beta-carotene 3-hydroxylase: FCN45_21410.
* Phoenicoxanthin <=> Astaxanthin. Phoenicoxanthin + 2 Reduced ferredoxin + H+ + Oxygen <=> Astaxanthin + 2 Oxidized ferredoxin + H2O (R07572, EC 1.14.15.24). Catalysed by beta-carotene 3-hydroxylase: FCN45_21410.
* 1,6-Anhydro-N-acetyl-beta-muramate <=> N-Acetylmuramic acid 6-phosphate. ATP + 1,6-Anhydro-N-acetyl-beta-muramate + H2O <=> ADP + N-Acetylmuramic acid 6-phosphate (R12755, EC 2.7.1.170). Catalysed by anhydro-N-acetylmuramic acid kinase: anmK (FCN45_08840).
* Prephenate <=> L-Arogenate. Oxaloacetate + L-Arogenate <=> L-Aspartate + Prephenate (R01731, EC 2.6.1.57). Catalysed by aromatic-amino-acid transaminase: FCN45_01610.
* Choline phosphate <=> CDP-choline. CTP + Choline phosphate <=> Diphosphate + CDP-choline (R01890, EC 2.7.7.15). Catalysed by choline-phosphate cytidylyltransferase: FCN45_20860.
* L-Ornithine <=> D-Ornithine (R00672, EC 5.1.1.10). Catalysed by amino-acid racemase: FCN45_21055.
* L-Arogenate <=> L-Phenylalanine. L-Arogenate <=> L-Phenylalanine + H2O + CO2 (R00691, EC 4.2.1.51, 4.2.1.91). Catalysed by cyclohexadienyl dehydratase: FCN45_16550; chorismate mutase / prephenate dehydratase: pheA.
* L-Ornithine <=> Putrescine. L-Ornithine <=> Putrescine + CO2 (R00670, EC 4.1.1.17). Catalysed by ornithine decarboxylase: FCN45_15735.
* UDP-glucuronate <=> UDP-D-galacturonate (R01385, EC 5.1.3.6). Catalysed by UDP-glucuronate 4-epimerase: FCN45_10570.
* UDP-alpha-D-galactose <=> UDP-alpha-D-galactofuranose (R00505, EC 5.4.99.9). Catalysed by UDP-galactopyranose mutase: glf (FCN45_12445).
* Hexadecanoic acid <=> Palmitoyl-CoA. ATP + Hexadecanoic acid + CoA <=> AMP + Palmitoyl-CoA + Diphosphate (R01280, EC 6.2.1.3). Catalysed by long-chain-fatty-acid---CoA ligase: fadD (FCN45_10775).
* Ubiquinone + NADH + H+ => Ubiquinol + NAD+. Ubiquinone + NADH + H+ + 4 H+ <=> Ubiquinol + NAD+ + 4 H+ (R11945, EC 7.1.1.2). Catalysed by NADH-quinone oxidoreductase subunit A: FCN45_13235; NADH-quinone oxidoreductase subunit B: FCN45_13230; NADH-quinone oxidoreductase subunit E: nuoE (FCN45_13220); NADH-quinone oxidoreductase subunit F: nuoF (FCN45_13215); NADH-quinone oxidoreductase subunit G: nuoG (FCN45_13210); NADH-quinone oxidoreductase subunit H: nuoH (FCN45_13205); NADH-quinone oxidoreductase subunit I: nuoI (FCN45_13200); NADH-quinone oxidoreductase subunit J: nuoJ (FCN45_13195); NADH-quinone oxidoreductase subunit K: nuoK (FCN45_13190); NADH-quinone oxidoreductase subunit L: nuoL (FCN45_13185); NADH-quinone oxidoreductase subunit M: nuoM (FCN45_13180); NADH-quinone oxidoreductase subunit N: nuoN (FCN45_13175); NADH-quinone oxidoreductase subunit C/D: nuoC (FCN45_13225).
* D-Ribose 5-phosphate <=> 5-Phospho-alpha-D-ribose 1-diphosphate. ATP + D-Ribose 5-phosphate <=> AMP + 5-Phospho-alpha-D-ribose 1-diphosphate (R01049, EC 2.7.6.1). Catalysed by ribose-phosphate pyrophosphokinase: FCN45_11325.
* 2-Oxoadipate <=> Glutaryl-CoA. 2-Oxoadipate + CoA + NAD+ <=> Glutaryl-CoA + CO2 + NADH + H+ (R01933, EC 1.2.1.-). Catalysed by dihydrolipoyl dehydrogenase: lpdA; 2-oxoglutarate dehydrogenase E2 component (dihydrolipoamide succinyltransferase): odhB.
* Malonyl-[acyl-carrier protein] + Hexadecanoyl-[acp] <=> 3-Oxostearoyl-[acp]. Hexadecanoyl-[acp] + Malonyl-[acyl-carrier protein] <=> 3-Oxostearoyl-[acp] + Acyl-carrier protein + CO2 (R07762, EC 2.3.1.179, 2.3.1.41). Catalysed by 3-oxoacyl-[acyl-carrier-protein] synthase I: FCN45_07365, fabB; 3-oxoacyl-[acyl-carrier-protein] synthase II: FCN45_07380, fabF.
* 3-Oxostearoyl-[acp] <=> (3R)-3-Hydroxyoctadecanoyl-[acyl-carrier protein]. 3-Oxostearoyl-[acp] + NADPH + H+ <=> (3R)-3-Hydroxyoctadecanoyl-[acyl-carrier protein] + NADP+ (R07763, EC 1.1.1.100). Catalysed by 3-oxoacyl-[acyl-carrier protein] reductase: FCN45_02565, fabG, FCN45_20560.
